SRR9220660.asm1 (Gibbons-Lab/2021_microbiome_course_data): Purine and Pyrimidine Biosynthesis
Organism: an organism or community that the file does not name
31 reactions and 36 genes.
The model file names no subsystems; reactions are grouped by the subsystem or pathway that their identifiers have in BiGG, VMH, KEGG or MetaCyc, so a group may be only a fragment of its pathway.

1. Phosphoribosylaminoimidazole carboxylase (mutase rxn), EC 5.4.99.18
   5-amino-1-(5-phospho-D-ribosyl)imidazole-4-carboxylate <-> 5-phosphoribosyl-5-carboxyaminoimidazole  (cytosol)
   Genes: k141_470_12
   Rhea 13193, 13194; KEGG R07405; MetaNetX MNXR95645

2. Aminoimidazole riboside kinase
   Aminoimidazole-riboside + ATP -> ADP + 5-amino-1-(5-phospho-D-ribosyl)imidazole + 3 H+  (cytosol)
   Genes: k141_700_127
   MetaNetX MNXR95647

3. Phosphoribosylaminoimidazole carboxylase, EC 6.3.4.18
   5-amino-1-(5-phospho-D-ribosyl)imidazole + ATP + Bicarbonate -> 5-phosphoribosyl-5-carboxyaminoimidazole + ADP + H+ + Phosphate  (cytosol)
   Genes: k141_470_11
   Rhea 19317, 19318; MetaNetX MNXR95644

4. Aspartate carbamoyltransferase, EC 2.1.3.2
   L-Aspartate + Carbamoyl phosphate -> N-Carbamoyl-L-aspartate + H+ + Phosphate  (cytosol)
   Genes: k141_170_38 or k141_761_183 or (k141_170_37 and k141_170_38)
   Rhea 20013, 20014; KEGG R01397; MetaNetX MNXR96080

5. Dihydroorotase, EC 3.5.2.3
   (S)-Dihydroorotate + H2O <-> N-Carbamoyl-L-aspartate + H+  (cytosol)
   Genes: k141_152_24 or k141_170_38 or k141_470_1 or k141_761_63
   Rhea 24296, 24297; KEGG R01993; MetaNetX MNXR97428

6. CTP synthase (glutamine), EC 6.3.4.2
   ATP + L-Glutamine + H2O + UTP -> ADP + CTP + L-Glutamate + 2 H+ + Phosphate  (cytosol)
   Genes: k141_463_216
   Rhea 26426, 26427; KEGG R00573; MetaNetX MNXR96945

7. Dihydoorotic acid dehydrogenase (quinone8)
   (S)-Dihydroorotate + Ubiquinone-8 -> Orotate + Ubiquinol-8  (cytosol)
   Genes: k141_152_122
   Rhea 28687, 28688; MetaNetX MNXR97418

8. Orotate phosphoribosyltransferase, EC 2.4.2.10
   Orotidine 5'-phosphate + Diphosphate <-> Orotate + 5-Phospho-alpha-D-ribose 1-diphosphate  (cytosol)
   Genes: k141_658_16
   Rhea 10380, 10381; KEGG R01870; MetaNetX MNXR102231

9. Glutamine phosphoribosyldiphosphate amidotransferase, EC 2.4.2.14
   L-Glutamine + H2O + 5-Phospho-alpha-D-ribose 1-diphosphate -> L-Glutamate + Diphosphate + 5-Phospho-beta-D-ribosylamine  (cytosol)
   Genes: k141_700_163
   Rhea 14905, 14906; KEGG R01072; MetaNetX MNXR100287

10. Phosphoribosylglycinamide synthase, EC 6.3.4.13
   ATP + Glycine + 5-Phospho-beta-D-ribosylamine <-> ADP + N1-(5-Phospho-D-ribosyl)glycinamide + H+ + Phosphate  (cytosol)
   Genes: k141_7_2
   KEGG R04144; MetaNetX MNXR103139

11. Phosphoribosylglycinamide formyltransferase, EC 2.1.2.2
   10-Formyltetrahydrofolate + N1-(5-Phospho-D-ribosyl)glycinamide <-> N2-Formyl-N1-(5-phospho-D-ribosyl)glycinamide + H+ + 5,6,7,8-Tetrahydrofolate  (cytosol)
   Genes: k141_700_8 or k141_703_241 or k141_7_2
   Rhea 15053, 15054; KEGG R04325; MetaNetX MNXR99623

12. Phosphoribosylformylglycinamidine synthase, EC 6.3.5.3
   ATP + N2-Formyl-N1-(5-phospho-D-ribosyl)glycinamide + L-Glutamine + H2O -> ADP + 2-(Formamido)-N1-(5-phospho-D-ribosyl)acetamidine + L-Glutamate + 2 H+ + Phosphate  (cytosol)
   Genes: k141_10_110
   Rhea 17129, 17130; MetaNetX MNXR138721

13. Phosphoribosylaminoimidazole synthase, EC 6.3.3.1
   ATP + 2-(Formamido)-N1-(5-phospho-D-ribosyl)acetamidine -> ADP + 5-amino-1-(5-phospho-D-ribosyl)imidazole + H+ + Phosphate  (cytosol)
   Genes: k141_700_9 or k141_7_2
   Rhea 23032, 23033; MetaNetX MNXR138720

14. Phosphoribosylaminoimidazolecarboxamide formyltransferase, EC 2.1.2.3
   10-Formyltetrahydrofolate + 5-Amino-1-(5-Phospho-D-ribosyl)imidazole-4-carboxamide <-> 5-Formamido-1-(5-phospho-D-ribosyl)imidazole-4-carboxamide + 5,6,7,8-Tetrahydrofolate  (cytosol)
   Genes: k141_7_1
   Rhea 22192, 22193; KEGG R04560; MetaNetX MNXR95639

15. IMP cyclohydrolase, EC 2.1.2.3, 3.5.4.10
   H2O + IMP <-> 5-Formamido-1-(5-phospho-D-ribosyl)imidazole-4-carboxamide  (cytosol)
   Genes: k141_7_1
   Rhea 18445, 18446; KEGG R01127; MetaNetX MNXR100783

16. GAR transformylase-T, EC 2.1.2.-
   ATP + Formate + N1-(5-Phospho-D-ribosyl)glycinamide -> ADP + N2-Formyl-N1-(5-phospho-D-ribosyl)glycinamide + H+ + Phosphate  (cytosol)
   Genes: k141_700_8 or k141_703_241
   Rhea 24829, 24830; KEGG R06974; MetaNetX MNXR100042

17. Dihydroorotic acid (menaquinone-8)
   (S)-Dihydroorotate + Menaquinone 8 -> Menaquinol 8 + Orotate  (cytosol)
   Genes: k141_152_122
   Rhea 29199, 29200; MetaNetX MNXR97421

18. Dihydoorotic acid dehydrogenase  irreversible, EC 1.3.99.11
   (S)-Dihydroorotate + O2 -> Hydrogen peroxide + Orotate  (cytosol)
   Genes: k141_152_122 or k141_689_103
   Rhea 15441, 15442; MetaNetX MNXR97426

19. Orotidine-5'-phosphate decarboxylase, EC 4.1.1.23
   H+ + Orotidine 5'-phosphate -> CO2 + UMP  (cytosol)
   Genes: k141_658_16 or k141_93_65
   Rhea 11596, 11597; KEGG R00965; MetaNetX MNXR102190

20. Phosphoribosylaminoimidazolesuccinocarboxamide synthase, EC 6.3.2.6
   5-amino-1-(5-phospho-D-ribosyl)imidazole-4-carboxylate + L-Aspartate + ATP -> (S)-2-[5-Amino-1-(5-phospho-D-ribosyl)imidazole-4-carboxamido]succinate + ADP + H+ + Phosphate  (cytosol)
   Genes: k141_700_32
   Rhea 22628, 22629; KEGG R04591; MetaNetX MNXR108987

21. Adenylosuccinate lyase, EC 4.3.2.2
   (S)-2-[5-Amino-1-(5-phospho-D-ribosyl)imidazole-4-carboxamido]succinate <-> 5-Amino-1-(5-Phospho-D-ribosyl)imidazole-4-carboxamide + Fumarate  (cytosol)
   Genes: k141_105_9
   Rhea 23920, 23921; KEGG R04559; MetaNetX MNXR108966

22. Adenylsuccinate lyase, EC 4.3.2.2
   N6-(1,2-Dicarboxyethyl)-AMP <-> AMP + Fumarate  (cytosol)
   Genes: k141_105_9
   Rhea 16853, 16854; KEGG R01083; MetaNetX MNXR95493

23. Fumarate dependent DHORD, EC 1.3.98.1
   (S)-Dihydroorotate + Fumarate -> Orotate + Succinate  (cytosol)
   Genes: k141_152_122
   Rhea 30059, 30060; KEGG R01867; MetaNetX MNXR97425

24. Pseudouridine kinase
   ATP + Pseudouridine -> ADP + H+ + Pseudouridine 5 phosphate  (cytosol)
   Genes: k141_689_84

25. YUMP synthetase
   Alpha-D-Ribose 5-phosphate + Uracil <-> H2O + Pseudouridine 5 phosphate  (cytosol)
   Genes: k141_670_152 or k141_689_85 or k141_761_208 or (k141_329_14 and k141_689_66 and k141_93_80)
   MetaNetX MNXR103310

26. Adenylosuccinate synthase, EC 6.3.4.4
   L-Aspartate + GTP + IMP -> N6-(1,2-Dicarboxyethyl)-AMP + GDP + 2 H+ + Phosphate  (cytosol)
   Genes: k141_239_12
   Rhea 15753, 15754; KEGG R01135; MetaNetX MNXR95495

27. Guanylate kinase  GMPdATP, EC 2.7.4.8
   DATP + GMP <-> DADP + GDP  (cytosol)
   Genes: k141_658_10
   MetaNetX MNXR100145

28. GMP reductase, EC 1.7.1.7
   GMP + 2 H+ + NADPH -> IMP + NADP+ + Ammonium  (cytosol)
   Genes: k141_761_252
   Rhea 17185, 17186; KEGG R01134; MetaNetX MNXR100382

29. IMP dehydrogenase, EC 1.1.1.205
   H2O + IMP + NAD+ -> H+ + NADH + Xanthosine 5'-phosphate  (cytosol)
   Genes: k141_1074_35 or k141_10_57
   Rhea 11708, 11709; KEGG R01130; MetaNetX MNXR100830

30. GMP synthase, EC 6.3.5.2
   ATP + Ammonium + Xanthosine 5'-phosphate -> AMP + GMP + 2 H+ + Diphosphate  (cytosol)
   Genes: k141_10_56
   Rhea 18301, 18302; KEGG R01230; MetaNetX MNXR100383

31. GMP synthase, EC 6.3.5.2
   ATP + L-Glutamine + H2O + Xanthosine 5'-phosphate -> AMP + L-Glutamate + GMP + 2 H+ + Diphosphate  (cytosol)
   Genes: k141_10_56
   Rhea 11680, 11681; KEGG R01231; MetaNetX MNXR100384